Ubiquinone and other terpenoid-quinone biosynthesis in Salmonella enterica subsp enterica serovar Newport str CVM 19470
Subsystem of AGORA2 Salmonella enterica subsp enterica serovar Newport str CVM 19470, a genome-scale metabolic model of Salmonella enterica subsp enterica serovar Newport str CVM 19470, version 2.01. It holds 24 reactions and 19 genes.

- 2-Octaprenyl-3-methyl-6-methoxy-1,4-benzoquinone + NADPH + O2 => H2O + NADP+ + 2-Octaprenyl-3-methyl-5-hydroxy-6-methoxy-1,4-benzoquinone in the cytosol. oxidoreductase (EC 1.14.13.-), encoded by 858312.3.4301_16.peg.
- S-Adenosyl-L-methionine + 2-Octaprenyl-3-methyl-5-hydroxy-6-methoxy-1,4-benzoquinone <=> S-Adenosyl-L-homocysteine + Ubiquinone-8 in the cytosol. 3-demethylubiquinone-9 3-o-methyltransferase (EC 2.1.1.64), encoded by 858312.3.2031_11.peg or 858312.3.2031_11.peg or 858312.3.2547_11.peg or 858312.3.2547_11.peg.
- 2-Demethylmenaquinone 8 + S-Adenosyl-L-methionine <=> S-Adenosyl-L-homocysteine + H+ + Menaquinone 8 in the cytosol. S-adenosylmethione:2-demthylmenaquinone methyltransferase (menaquinone 8), encoded by 858312.3.2471.peg.
- 2-Demethylmenaquinol 8 + S-Adenosyl-L-methionine => S-Adenosyl-L-homocysteine + H+ + Menaquinol 8 in the cytosol. S-adenosylmethione:2-demthylmenaquinole methyltransferase (menaquinone 8) (EC 2.1.1.163), no gene assigned.
- chorismate => 4-hydroxybenzoate + Pyruvate in the cytosol. Chorismate pyruvate lyase (EC 4.1.3.40), encoded by 858312.3.3125_1.peg.
- 4-hydroxybenzoate + all-trans-Octaprenyl diphosphate => 3-Octaprenyl-4-hydroxybenzoate + Diphosphate in the cytosol. Hydroxybenzoate octaprenyltransferase (EC 2.5.1.39), encoded by 858312.3.3124_4.peg.
- 3-Octaprenyl-4-hydroxybenzoate + H+ => 2-Octaprenylphenol + CO2 in the cytosol. Octaprenyl-hydroxybenzoate decarboxylase (EC 4.1.1.-), encoded by 858312.3.2463_6.peg.
- 2-Octaprenylphenol + H+ + NADPH + O2 => 2-Octaprenyl-6-hydroxyphenol + H2O + NADP+ in the cytosol. R04987 (EC 1.14.13.-), encoded by 858312.3.818.peg.
- 2-Octaprenyl-6-hydroxyphenol + S-Adenosyl-L-methionine => 2-Octaprenyl-6-methoxyphenol + S-Adenosyl-L-homocysteine + H+ in the cytosol. 2-octaprenyl-6-hydroxyphenol methylase (EC 2.1.1.222, 2.1.1.64), encoded by 858312.3.2031_11.peg or 858312.3.2031_11.peg or 858312.3.2547_11.peg or 858312.3.2547_11.peg.
- 2-Octaprenyl-6-methoxyphenol + O2 => 2-Octaprenyl-6-methoxy-1,4-benzoquinone + H2O in the cytosol. 2-octaprenyl-6-methoxyphenol hydroxylase (EC 1.14.13.-), encoded by 858312.3.820.peg.
- 2-Octaprenyl-6-methoxyphenol + 2 ATP + 3 H2O + NAD+ => 2-Octaprenyl-6-methoxy-1,4-benzoquinol + 2 ADP + 3 H+ + NADH + 2 phosphate in the cytosol. 2-octaprenyl-6-methoxyphenol hydroxylase (anaerobic) (EC 1.14.13.-), no gene assigned.
- 2-Octaprenyl-6-methoxy-1,4-benzoquinol + S-Adenosyl-L-methionine => 2-Octaprenyl-3-methyl-6-methoxy- 1,4-benzoquinol + S-Adenosyl-L-homocysteine + H+ in the cytosol. 2-Octaprenyl-6-methoxy-benzoquinol methylase (EC 2.1.1.201), no gene assigned.
- 2-Octaprenyl-3-methyl-6-methoxy- 1,4-benzoquinol + 2 ATP + 3 H2O + NAD+ => 2-Octaprenyl-3-methyl-5-hydroxy-6-methoxy-1,4-benzoquinol + 2 ADP + 3 H+ + NADH + 2 phosphate in the cytosol. 2-Octaprenyl-3-methyl-6-methoxy-1,4-benzoquinol hydroxylase (anaerobic) (EC 1.14.13.-), no gene assigned.
- 2-Octaprenyl-3-methyl-5-hydroxy-6-methoxy-1,4-benzoquinol + S-Adenosyl-L-methionine => S-Adenosyl-L-homocysteine + H+ + Ubiquinol-8 in the cytosol. 3-Dimethylubiquinonol 3-methyltransferase (EC 2.1.1.64), no gene assigned.
- 2-Octaprenylphenol + 2 ATP + 3 H2O + NAD+ => 2-Octaprenyl-6-hydroxyphenol + 2 ADP + 3 H+ + NADH + 2 phosphate in the cytosol. 2-Octaprenylphenol hydroxylase (anaerobic), no gene assigned.
- chorismate <=> Isochorismate in the cytosol. isochorismate synthase (EC 5.4.99.6), encoded by 858312.3.2066.peg.
- 2-Oxoglutarate + H+ + Isochorismate => 2-Succinyl-5-enolpyruvyl-6-hydroxy-3-cyclohexene-1-carboxylate + CO2 in the cytosol. 2-succinyl-5-enolpyruvyl-6-hydroxy-3-cyclohexene-1-carboxylic-acid synthase (EC 2.2.1.9), encoded by 858312.3.2065.peg.
- 2-Succinyl-5-enolpyruvyl-6-hydroxy-3-cyclohexene-1-carboxylate => 2-Succinyl-6-hydroxy-2,4-cyclohexadiene-1-carboxylate + Pyruvate in the cytosol. 2-succinyl-6-hydroxy-2,4-cyclohexadiene-1-carboxylate synthase (EC 4.2.99.20), encoded by 858312.3.2064.peg.
- 2-Succinyl-6-hydroxy-2,4-cyclohexadiene-1-carboxylate => H2O + o-Succinylbenzoate in the cytosol. O-succinylbenzoate-CoA synthase (EC 4.2.1.-), encoded by 858312.3.2062.peg.
- ATP + CoA + o-Succinylbenzoate => AMP + Diphosphate + O-Succinylbenzoyl-CoA in the cytosol. o-succinylbenzoate-CoA ligase (EC 6.2.1.26), encoded by 858312.3.2061.peg.
- H+ + O-Succinylbenzoyl-CoA => 1,4-Dihydroxy-2-naphthoyl-CoA + H2O in the cytosol. 1,4-dihydroxy-2-naphthoyl-CoA synthase, encoded by SEEN470_RS33880 or SEEN470_RS28405.
- 1,4-Dihydroxy-2-naphthoyl-CoA + H2O => CoA + 1,4-Dihydroxy-2-naphthoate + H+ in the cytosol. 1,4-dihydroxy-2-naphthoyl-CoA hydrolase, encoded by 858312.3.2195.peg.
- 1,4-Dihydroxy-2-naphthoate + all-trans-Octaprenyl diphosphate => 2-Demethylmenaquinone 8 + CO2 + H+ + Diphosphate in the cytosol. 1,4-dihydroxy-2-naphthoate octaprenyltransferase, encoded by 858312.3.4560.peg.
- O-Succinylbenzoyl-CoA => CoA + 1,4-Dihydroxy-2-naphthoate in the cytosol. naphthoate synthase (EC 4.1.3.36), encoded by 858312.3.2063.peg.